bin_41 (hariszaf/microbetag): Galactose metabolism
Organism: an organism or community that the file does not name
6 reactions and 5 genes.
The model file names no subsystems; reactions are grouped by the subsystem or pathway that their identifiers have in BiGG, VMH, KEGG or MetaCyc, so a group may be only a fragment of its pathway.

- CTP + D-Tagatose 6-phosphate → CDP + H+ + D-Tagatose 1,6-biphosphate in the cytosol. CT6PT, encoded by bin_41_peg_2038 or bin_41_peg_6905.
- Beta D-Galactose → D-Galactose in the cytosol. Aldose 1-epimerase (galactose) (EC 5.1.3.3), no gene assigned.
- Alpha-D-Galactose 1-phosphate + H+ + UTP ⇌ Diphosphate + UDPgalactose in the cytosol. Galactose 1 phosphate uridylyltransferase (EC 2.7.7.10, 2.7.7.64), encoded by bin_41_peg_2215.
- ITP + D-Tagatose 6-phosphate → H+ + IDP + D-Tagatose 1,6-biphosphate in the cytosol. IT6PT, encoded by bin_41_peg_5309.
- H2O + Raffinose → D-Galactose + Sucrose in the cytosol. Raffinose galactohydrolase (EC 3.2.1.22), encoded by bin_41_peg_6695.
- D-Tagatose 6-phosphate + UTP → H+ + D-Tagatose 1,6-biphosphate + UDP in the cytosol. UT6PT, encoded by bin_41_peg_2038 or bin_41_peg_6905.